One subsystem of 105219.63 (emmamglass/ProbioticsAndWomensHealth), a genome-scale metabolic model of Ralstonia mannitolilytica: 4 reactions and 5 genes.
The model file names no subsystems; reactions are grouped by the subsystem or pathway that their identifiers have in BiGG, VMH, KEGG or MetaCyc, so a group may be only a fragment of its pathway.
Gene identifiers with a prefix, such as rmn:TK49_06890, appear to be sequence matches in KEGG and can belong to other species.

- Itaconate + ATP + CoA ⇌ Itaconyl-CoA + ADP + Phosphate in the cytosol. Itaconate--CoA ligase (ADP-forming) (EC 6.2.1.5), encoded by rmn:TK49_06890 or rmn:TK49_06885.
- L-Citramalyl-CoA ⇌ H2O + Itaconyl-CoA in the cytosol. (3S)-Citramalyl-Coa Hydro-Lyase (Itaconyl-Coa-Forming) (EC 4.2.1.56), encoded by bhz:ACR54_01121.
- Succinyl-CoA + Itaconate ⇌ Succinate + Itaconyl-CoA in the cytosol. Succinyl-CoA:citramalate CoA-transferase (EC 2.8.3.20, 2.8.3.7), encoded by bub:BW23_6275.
- S-Citramalate + Succinyl-CoA ⇌ Succinate + L-Citramalyl-CoA in the cytosol. Succinyl-CoA:citramalate CoA-transferase (EC 2.8.3.7), encoded by cag:Cagg_1331 or bub:BW23_6275.

Subsystem: C5-Branched dibasic acid metabolism